blankName (saracardoso/Metabolic_Models): Formation and hydrolysis of cholesterol esters
Organism: Homo sapiens
173 reactions and 4 genes.

- cholesterol-ester-laur + H2O => cholesterol + H+ + lauric acid in the lysosome. MAR03538 (EC 3.1.1.13), encoded by LIPA or CEL. KEGG R02115; MetaNetX MNXR107315.
- cholesterol-ester-tridec + H2O => cholesterol + H+ + tridecylic acid in the lysosome. MAR03539 (EC 3.1.1.13), encoded by LIPA or CEL. KEGG R02115; MetaNetX MNXR107315.
- cholesterol-ester-myrist + H2O => cholesterol + H+ + myristic acid in the lysosome. MAR03540 (EC 3.1.1.13), encoded by LIPA or CEL. KEGG R02115; MetaNetX MNXR107315.
- cholesterol-ester-9-tetrade + H2O => (9E)-tetradecenoic acid + cholesterol + H+ in the lysosome. MAR03541 (EC 3.1.1.13), encoded by LIPA or CEL. KEGG R02115; MetaNetX MNXR107315.
- cholesterol-ester-7-tetrade + H2O => (7Z)-tetradecenoic acid + cholesterol + H+ in the lysosome. MAR03542 (EC 3.1.1.13), encoded by LIPA or CEL. KEGG R02115; MetaNetX MNXR107315.
- cholesterol-ester-5-tetra + H2O => cholesterol + H+ + physeteric acid in the lysosome. MAR03543 (EC 3.1.1.13), encoded by LIPA or CEL. KEGG R02115; MetaNetX MNXR107315.
- cholesterol-ester-penta + H2O => cholesterol + H+ + pentadecylic acid in the lysosome. MAR03544 (EC 3.1.1.13), encoded by LIPA or CEL. KEGG R02115; MetaNetX MNXR107315.
- cholesterol-ester-palm + H2O => cholesterol + H+ + palmitate in the lysosome. MAR03545 (EC 3.1.1.13), encoded by LIPA or CEL. PMID 11230747, 8112342. KEGG R02115; MetaNetX MNXR105445, MNXR107315.
- cholesterol-ester-7-hexa + H2O => 7-palmitoleic acid + cholesterol + H+ in the lysosome. MAR03546 (EC 3.1.1.13), encoded by LIPA or CEL. KEGG R02115; MetaNetX MNXR107315.
- cholesterol-ester-palmn + H2O => cholesterol + H+ + palmitolate in the lysosome. MAR03547 (EC 3.1.1.13), encoded by LIPA or CEL. KEGG R02115; MetaNetX MNXR105446.
- cholesterol-ester-hepta + H2O => cholesterol + H+ + margaric acid in the lysosome. MAR03548 (EC 3.1.1.13), encoded by LIPA or CEL. KEGG R02115; MetaNetX MNXR107315.
- cholesterol-ester-10-hepta + H2O => (10Z)-heptadecenoic acid + cholesterol + H+ in the lysosome. MAR03549 (EC 3.1.1.13), encoded by LIPA or CEL. KEGG R02115; MetaNetX MNXR107315.
- cholesterol-ester-9-heptade + H2O => 9-heptadecylenic acid + cholesterol + H+ in the lysosome. MAR03550 (EC 3.1.1.13), encoded by LIPA or CEL. KEGG R02115; MetaNetX MNXR107315.
- cholesterol-ester-stea + H2O => cholesterol + H+ + stearate in the lysosome. MAR03551 (EC 3.1.1.13), encoded by LIPA or CEL. PMID 11230747, 8112342. KEGG R02115; MetaNetX MNXR107315.
- cholesterol-ester-ol + H2O => cholesterol + H+ + oleate in the lysosome. MAR03552 (EC 3.1.1.13), encoded by LIPA or CEL. PMID 11230747, 8112342. KEGG R02115; MetaNetX MNXR105447, MNXR107315.
- cholesterol-ester-13-octade + H2O => (13Z)-octadecenoic acid + cholesterol + H+ in the lysosome. MAR03553 (EC 3.1.1.13), encoded by LIPA or CEL. KEGG R02115; MetaNetX MNXR107315.
- cholesterol-ester-cis-vac + H2O => cholesterol + cis-vaccenic acid + H+ in the lysosome. MAR03554 (EC 3.1.1.13), encoded by LIPA or CEL. KEGG R02115; MetaNetX MNXR107315.
- cholesterol-ester-9-octa + H2O => cholesterol + elaidate + H+ in the lysosome. MAR03555 (EC 3.1.1.13), encoded by LIPA or CEL. KEGG R02115; MetaNetX MNXR107315.
- cholesterol-ester-7-octade + H2O => (7Z)-octadecenoic acid + cholesterol + H+ in the lysosome. MAR03556 (EC 3.1.1.13), encoded by LIPA or CEL. KEGG R02115; MetaNetX MNXR107315.
- cholesterol-ester-6,9-octa + H2O => (6Z,9Z)-octadecadienoic acid + cholesterol + H+ in the lysosome. MAR03557 (EC 3.1.1.13), encoded by LIPA or CEL. KEGG R02115; MetaNetX MNXR107315.
- cholesterol-ester-nanode + H2O => cholesterol + H+ + nonadecylic acid in the lysosome. MAR03558 (EC 3.1.1.13), encoded by LIPA or CEL. KEGG R02115; MetaNetX MNXR107315.
- cholesterol-ester-eico + H2O => cholesterol + eicosanoate + H+ in the lysosome. MAR03559 (EC 3.1.1.13), encoded by LIPA or CEL. KEGG R02115; MetaNetX MNXR107315.
- cholesterol-ester-13-eicose + H2O => (13Z)-eicosenoic acid + cholesterol + H+ in the lysosome. MAR03560 (EC 3.1.1.13), encoded by LIPA or CEL. KEGG R02115; MetaNetX MNXR107315.
- cholesterol-ester-11-eico + H2O => cholesterol + cis-gondoic acid + H+ in the lysosome. MAR03561 (EC 3.1.1.13), encoded by LIPA or CEL. KEGG R02115; MetaNetX MNXR107315.
- cholesterol-ester-9-eicose + H2O => 9-eicosenoic acid + cholesterol + H+ in the lysosome. MAR03562 (EC 3.1.1.13), encoded by LIPA or CEL. KEGG R02115; MetaNetX MNXR107315.
- cholesterol-ester-8,11-eico + H2O => 8,11-eicosadienoic acid + cholesterol + H+ in the lysosome. MAR03563 (EC 3.1.1.13), encoded by LIPA or CEL. KEGG R02115; MetaNetX MNXR107315.
- cholesterol-ester-5,8,11-eico + H2O => cholesterol + H+ + mead acid in the lysosome. MAR03564 (EC 3.1.1.13), encoded by LIPA or CEL. KEGG R02115; MetaNetX MNXR107315.
- cholesterol-ester-heneico + H2O => cholesterol + H+ + henicosanoic acid in the lysosome. MAR03565 (EC 3.1.1.13), encoded by LIPA or CEL. KEGG R02115; MetaNetX MNXR107315.
- cholesterol-ester-docosa + H2O => behenic acid + cholesterol + H+ in the lysosome. MAR03566 (EC 3.1.1.13), encoded by LIPA or CEL. KEGG R02115; MetaNetX MNXR107315.
- cholesterol-ester-13-docose + H2O => cholesterol + cis-erucic acid + H+ in the lysosome. MAR03567 (EC 3.1.1.13), encoded by LIPA or CEL. KEGG R02115; MetaNetX MNXR107315.
- cholesterol-ester-11-docose + H2O => cholesterol + cis-cetoleic acid + H+ in the lysosome. MAR03568 (EC 3.1.1.13), encoded by LIPA or CEL. KEGG R02115; MetaNetX MNXR107315.
- cholesterol-ester-trico + H2O => cholesterol + H+ + tricosanoic acid in the lysosome. MAR03569 (EC 3.1.1.13), encoded by LIPA or CEL. KEGG R02115; MetaNetX MNXR107315.
- cholesterol-ester-tetraco + H2O => cholesterol + H+ + lignocerate in the lysosome. MAR03570 (EC 3.1.1.13), encoded by LIPA or CEL. KEGG R02115; MetaNetX MNXR107315.
- cholesterol-ester-15-tetra + H2O => cholesterol + H+ + nervonic acid in the lysosome. MAR03571 (EC 3.1.1.13), encoded by LIPA or CEL. KEGG R02115; MetaNetX MNXR107315.
- cholesterol-ester-hexacosa + H2O => cerotic acid + cholesterol + H+ in the lysosome. MAR03572 (EC 3.1.1.13), encoded by LIPA or CEL. KEGG R02115; MetaNetX MNXR107315.
- cholesterol-ester-hexecose + H2O => cholesterol + H+ + ximenic acid in the lysosome. MAR03573 (EC 3.1.1.13), encoded by LIPA or CEL. KEGG R02115; MetaNetX MNXR107315.
- cholesterol-ester-linolen + H2O => cholesterol + H+ + linolenate in the lysosome. MAR03574 (EC 3.1.1.13), encoded by LIPA or CEL. KEGG R02115; MetaNetX MNXR107315.
- cholesterol-ester-6,9,12,15-octa + H2O => cholesterol + H+ + stearidonic acid in the lysosome. MAR03575 (EC 3.1.1.13), encoded by LIPA or CEL. KEGG R02115; MetaNetX MNXR107315.
- cholesterol-ester-8,11,14,17-eico + H2O => cholesterol + H+ + omega-3-arachidonic acid in the lysosome. MAR03576 (EC 3.1.1.13), encoded by LIPA or CEL. KEGG R02115; MetaNetX MNXR107315.
- cholesterol-ester-5,8,11,14,17-eico + H2O => cholesterol + EPA + H+ in the lysosome. MAR03577 (EC 3.1.1.13), encoded by LIPA or CEL. KEGG R02115; MetaNetX MNXR107315.
- cholesterol-ester-7,10,13,16,19-docosa + H2O => cholesterol + DPA + H+ in the lysosome. MAR03578 (EC 3.1.1.13), encoded by LIPA or CEL. KEGG R02115; MetaNetX MNXR107315.
- cholesterol-ester-9,12,15,18,21-tetra + H2O => (9Z,12Z,15Z,18Z,21Z)-TPA + cholesterol + H+ in the lysosome. MAR03579 (EC 3.1.1.13), encoded by LIPA or CEL. KEGG R02115; MetaNetX MNXR107315.
- cholesterol-ester-6,9,12,15,18,21-tetra + H2O => (6Z,9Z,12Z,15Z,18Z,21Z)-THA + cholesterol + H+ in the lysosome. MAR03580 (EC 3.1.1.13), encoded by LIPA or CEL. KEGG R02115; MetaNetX MNXR107315.
- cholesterol-ester-4,7,10,13,16,19-doco + H2O => cholesterol + DHA + H+ in the lysosome. MAR03581 (EC 3.1.1.13), encoded by LIPA or CEL. KEGG R02115; MetaNetX MNXR107315.
- cholesterol-ester-11,14,17-eico + H2O => (11Z,14Z,17Z)-eicosatrienoic acid + cholesterol + H+ in the lysosome. MAR03582 (EC 3.1.1.13), encoded by LIPA or CEL. KEGG R02115; MetaNetX MNXR107315.
- cholesterol-ester-13,16,19-doco + H2O => 13,16,19-docosatrienoic acid + cholesterol + H+ in the lysosome. MAR03583 (EC 3.1.1.13), encoded by LIPA or CEL. KEGG R02115; MetaNetX MNXR107315.
- cholesterol-ester-10,13,16,19-docosa + H2O => 10,13,16,19-docosatetraenoic acid + cholesterol + H+ in the lysosome. MAR03584 (EC 3.1.1.13), encoded by LIPA or CEL. KEGG R02115; MetaNetX MNXR107315.
- cholesterol-ester-12,15,18,21-tetracosa + H2O => 12,15,18,21-tetracosatetraenoic acid + cholesterol + H+ in the lysosome. MAR03585 (EC 3.1.1.13), encoded by LIPA or CEL. KEGG R02115; MetaNetX MNXR107315.
- cholesterol-ester-lin + H2O => cholesterol + H+ + linoleate in the lysosome. MAR03586 (EC 3.1.1.13), encoded by LIPA or CEL. PMID 11230747, 8112342. KEGG R02115; MetaNetX MNXR105448, MNXR107315.
- cholesterol-ester-gamma-lin + H2O => cholesterol + gamma-linolenate + H+ in the lysosome. MAR03587 (EC 3.1.1.13), encoded by LIPA or CEL. KEGG R02115; MetaNetX MNXR107315.
- cholesterol-ester-dihomo-gamma + H2O => cholesterol + dihomo-gamma-linolenate + H+ in the lysosome. MAR03588 (EC 3.1.1.13), encoded by LIPA or CEL. KEGG R02115; MetaNetX MNXR107315.
- cholesterol-ester-arach + H2O => arachidonate + cholesterol + H+ in the lysosome. MAR03589 (EC 3.1.1.13), encoded by LIPA or CEL. PMID 11230747, 8112342. KEGG R02115; MetaNetX MNXR105451, MNXR107315.
- cholesterol-ester-7,10,13,16-docosa + H2O => adrenic acid + cholesterol + H+ in the lysosome. MAR03590 (EC 3.1.1.13), encoded by LIPA or CEL. KEGG R02115; MetaNetX MNXR107315.
- cholesterol-ester-9,12,15,18-tetraco + H2O => (9Z,12Z,15Z,18Z)-TTA + cholesterol + H+ in the lysosome. MAR03591 (EC 3.1.1.13), encoded by LIPA or CEL. KEGG R02115; MetaNetX MNXR107315.
- cholesterol-ester-6,9,12,15,18-tetraco + H2O => (6Z,9Z,12Z,15Z,18Z)-TPA + cholesterol + H+ in the lysosome. MAR03592 (EC 3.1.1.13), encoded by LIPA or CEL. KEGG R02115; MetaNetX MNXR107315.
- cholesterol-ester-4,7,10,13,16-docosa + H2O => (4Z,7Z,10Z,13Z,16Z)-DPA + cholesterol + H+ in the lysosome. MAR03593 (EC 3.1.1.13), encoded by LIPA or CEL. KEGG R02115; MetaNetX MNXR107315.
- cholesterol-ester-11,14-eicosa + H2O => (11Z,14Z)-eicosadienoic acid + cholesterol + H+ in the lysosome. MAR03594 (EC 3.1.1.13), encoded by LIPA or CEL. KEGG R02115; MetaNetX MNXR107315.
- cholesterol-ester-13,16-docosa + H2O => (13Z,16Z)-docosadienoic acid + cholesterol + H+ in the lysosome. MAR03595 (EC 3.1.1.13), encoded by LIPA or CEL. KEGG R02115; MetaNetX MNXR107315.
- cholesterol-ester-10,13,16-docosa + H2O => 10,13,16-docosatriynoic acid + cholesterol + H+ in the lysosome. MAR03596 (EC 3.1.1.13), encoded by LIPA or CEL. KEGG R02115; MetaNetX MNXR107315.
- cholesterol + lauroyl-CoA => cholesterol-ester-laur + CoA in the endoplasmic reticulum. MAR03625 (EC 2.3.1.26), encoded by SOAT1 or SOAT2. KEGG R01461; MetaNetX MNXR107008. Closed in the default model.
- cholesterol-ester-laur + H2O => cholesterol + H+ + lauric acid in the endoplasmic reticulum. MAR03684 (EC 3.1.1.13), encoded by LIPA or CEL. KEGG R02115; MetaNetX MNXR107315. Closed in the default model.
- cholesterol + tridecanoyl-CoA => cholesterol-ester-tridec + CoA in the endoplasmic reticulum. MAR03626 (EC 2.3.1.26), encoded by SOAT1 or SOAT2. KEGG R01461; MetaNetX MNXR107008. Closed in the default model.
- cholesterol-ester-tridec + H2O => cholesterol + H+ + tridecylic acid in the endoplasmic reticulum. MAR03685 (EC 3.1.1.13), encoded by LIPA or CEL. KEGG R02115; MetaNetX MNXR107315. Closed in the default model.
- cholesterol + myristoyl-CoA => cholesterol-ester-myrist + CoA in the endoplasmic reticulum. MAR03627 (EC 2.3.1.26), encoded by SOAT1 or SOAT2. KEGG R01461; MetaNetX MNXR107008. Closed in the default model.
- cholesterol-ester-myrist + H2O => cholesterol + H+ + myristic acid in the endoplasmic reticulum. MAR03686 (EC 3.1.1.13), encoded by LIPA or CEL. KEGG R02115; MetaNetX MNXR107315. Closed in the default model.
- (9E)-tetradecenoyl-CoA + cholesterol => cholesterol-ester-9-tetrade + CoA in the endoplasmic reticulum. MAR03628 (EC 2.3.1.26), encoded by SOAT1 or SOAT2. KEGG R01461; MetaNetX MNXR107008. Closed in the default model.
- cholesterol-ester-9-tetrade + H2O => (9E)-tetradecenoic acid + cholesterol + H+ in the endoplasmic reticulum. MAR03687 (EC 3.1.1.13), encoded by LIPA or CEL. KEGG R02115; MetaNetX MNXR107315. Closed in the default model.
- (7Z)-tetradecenoyl-CoA + cholesterol => cholesterol-ester-7-tetrade + CoA in the endoplasmic reticulum. MAR03629 (EC 2.3.1.26), encoded by SOAT1 or SOAT2. KEGG R01461; MetaNetX MNXR107008. Closed in the default model.
- cholesterol-ester-7-tetrade + H2O => (7Z)-tetradecenoic acid + cholesterol + H+ in the endoplasmic reticulum. MAR03688 (EC 3.1.1.13), encoded by LIPA or CEL. KEGG R02115; MetaNetX MNXR107315. Closed in the default model.
- 5-tetradecenoyl-CoA + cholesterol => cholesterol-ester-5-tetra + CoA in the endoplasmic reticulum. MAR03630 (EC 2.3.1.26), encoded by SOAT1 or SOAT2. KEGG R01461; MetaNetX MNXR107008. Closed in the default model.
- cholesterol-ester-5-tetra + H2O => cholesterol + H+ + physeteric acid in the endoplasmic reticulum. MAR03689 (EC 3.1.1.13), encoded by LIPA or CEL. KEGG R02115; MetaNetX MNXR107315. Closed in the default model.
- cholesterol + pentadecanoyl-CoA => cholesterol-ester-penta + CoA in the endoplasmic reticulum. MAR03631 (EC 2.3.1.26), encoded by SOAT1 or SOAT2. KEGG R01461; MetaNetX MNXR107008. Closed in the default model.
- cholesterol-ester-penta + H2O => cholesterol + H+ + pentadecylic acid in the endoplasmic reticulum. MAR03690 (EC 3.1.1.13), encoded by LIPA or CEL. KEGG R02115; MetaNetX MNXR107315. Closed in the default model.
- cholesterol + palmitoyl-CoA => cholesterol-ester-palm + CoA in the endoplasmic reticulum. MAR03632 (EC 2.3.1.26), encoded by SOAT1 or SOAT2. PMID 2760547, 7822296, 9242919. KEGG R01461; MetaNetX MNXR105438, MNXR107008. Closed in the default model.
- cholesterol-ester-palm + H2O => cholesterol + H+ + palmitate in the endoplasmic reticulum. MAR03691 (EC 3.1.1.13), encoded by LIPA or CEL. PMID 11230747, 8112342. KEGG R02115; MetaNetX MNXR105445, MNXR107315. Closed in the default model.
- 7-hexadecenoyl-CoA + cholesterol => cholesterol-ester-7-hexa + CoA in the endoplasmic reticulum. MAR03633 (EC 2.3.1.26), encoded by SOAT1 or SOAT2. KEGG R01461; MetaNetX MNXR107008. Closed in the default model.
- cholesterol-ester-7-hexa + H2O => 7-palmitoleic acid + cholesterol + H+ in the endoplasmic reticulum. MAR03692 (EC 3.1.1.13), encoded by LIPA or CEL. KEGG R02115; MetaNetX MNXR107315. Closed in the default model.
- cholesterol + palmitoleoyl-CoA => cholesterol-ester-palmn + CoA in the endoplasmic reticulum. MAR03634 (EC 2.3.1.26), encoded by SOAT1 or SOAT2. PMID 2760547, 7822296, 9242919. KEGG R01461; MetaNetX MNXR105439, MNXR107008. Closed in the default model.
- cholesterol-ester-palmn + H2O => cholesterol + H+ + palmitolate in the endoplasmic reticulum. MAR03693 (EC 3.1.1.13), encoded by LIPA or CEL. PMID 11230747, 8112342. KEGG R02115; MetaNetX MNXR105446, MNXR107315. Closed in the default model.
- cholesterol + heptadecanoyl-CoA => cholesterol-ester-hepta + CoA in the endoplasmic reticulum. MAR03635 (EC 2.3.1.26), encoded by SOAT1 or SOAT2. KEGG R01461; MetaNetX MNXR107008. Closed in the default model.
- cholesterol-ester-hepta + H2O => cholesterol + H+ + margaric acid in the endoplasmic reticulum. MAR03694 (EC 3.1.1.13), encoded by LIPA or CEL. KEGG R02115; MetaNetX MNXR107315. Closed in the default model.
- (10Z)-heptadecenoyl-CoA + cholesterol => cholesterol-ester-10-hepta + CoA in the endoplasmic reticulum. MAR03636 (EC 2.3.1.26), encoded by SOAT1 or SOAT2. KEGG R01461; MetaNetX MNXR107008. Closed in the default model.
- cholesterol-ester-10-hepta + H2O => (10Z)-heptadecenoic acid + cholesterol + H+ in the endoplasmic reticulum. MAR03695 (EC 3.1.1.13), encoded by LIPA or CEL. KEGG R02115; MetaNetX MNXR107315. Closed in the default model.
- 9-heptadecenoyl-CoA + cholesterol => cholesterol-ester-9-heptade + CoA in the endoplasmic reticulum. MAR03637 (EC 2.3.1.26), encoded by SOAT1 or SOAT2. KEGG R01461; MetaNetX MNXR107008. Closed in the default model.
- cholesterol-ester-9-heptade + H2O => 9-heptadecylenic acid + cholesterol + H+ in the endoplasmic reticulum. MAR03696 (EC 3.1.1.13), encoded by LIPA or CEL. KEGG R02115; MetaNetX MNXR107315. Closed in the default model.
- cholesterol + stearoyl-CoA => cholesterol-ester-stea + CoA in the endoplasmic reticulum. MAR03638 (EC 2.3.1.26), encoded by SOAT1 or SOAT2. PMID 2760547, 7822296, 9242919. KEGG R01461; MetaNetX MNXR107008. Closed in the default model.
- cholesterol-ester-stea + H2O => cholesterol + H+ + stearate in the endoplasmic reticulum. MAR03697 (EC 3.1.1.13), encoded by LIPA or CEL. PMID 11230747, 8112342. KEGG R02115; MetaNetX MNXR107315. Closed in the default model.
- (13Z)-octadecenoyl-CoA + cholesterol => cholesterol-ester-13-octade + CoA in the endoplasmic reticulum. MAR03639 (EC 2.3.1.26), encoded by SOAT1 or SOAT2. KEGG R01461; MetaNetX MNXR107008. Closed in the default model.
- cholesterol-ester-13-octade + H2O => (13Z)-octadecenoic acid + cholesterol + H+ in the endoplasmic reticulum. MAR03698 (EC 3.1.1.13), encoded by LIPA or CEL. KEGG R02115; MetaNetX MNXR107315. Closed in the default model.
- cholesterol + cis-vaccenoyl-CoA => cholesterol-ester-cis-vac + CoA in the endoplasmic reticulum. MAR03640 (EC 2.3.1.26), encoded by SOAT1 or SOAT2. KEGG R01461; MetaNetX MNXR107008. Closed in the default model.
- cholesterol-ester-cis-vac + H2O => cholesterol + cis-vaccenic acid + H+ in the endoplasmic reticulum. MAR03699 (EC 3.1.1.13), encoded by LIPA or CEL. KEGG R02115; MetaNetX MNXR107315. Closed in the default model.
- cholesterol + oleoyl-CoA => cholesterol-ester-ol + CoA in the endoplasmic reticulum. MAR03641 (EC 2.3.1.26), encoded by SOAT1 or SOAT2. PMID 2760547, 7822296, 9242919. KEGG R01461; MetaNetX MNXR105440, MNXR107008. Closed in the default model.
- cholesterol-ester-ol + H2O => cholesterol + H+ + oleate in the endoplasmic reticulum. MAR03700 (EC 3.1.1.13), encoded by LIPA or CEL. PMID 11230747, 8112342. KEGG R02115; MetaNetX MNXR105447, MNXR107315. Closed in the default model.
- (9E)-octadecenoyl-CoA + cholesterol => cholesterol-ester-9-octa + CoA in the endoplasmic reticulum. MAR03642 (EC 2.3.1.26), encoded by SOAT1 or SOAT2. KEGG R01461; MetaNetX MNXR107008. Closed in the default model.
- cholesterol-ester-9-octa + H2O => cholesterol + elaidate + H+ in the endoplasmic reticulum. MAR03701 (EC 3.1.1.13), encoded by LIPA or CEL. KEGG R02115; MetaNetX MNXR107315. Closed in the default model.
- (7Z)-octadecenoyl-CoA + cholesterol => cholesterol-ester-7-octade + CoA in the endoplasmic reticulum. MAR03643 (EC 2.3.1.26), encoded by SOAT1 or SOAT2. KEGG R01461; MetaNetX MNXR107008. Closed in the default model.
- (6Z,9Z)-octadecadienoyl-CoA + cholesterol => cholesterol-ester-6,9-octa + CoA in the endoplasmic reticulum. MAR03644 (EC 2.3.1.26), encoded by SOAT1 or SOAT2. KEGG R01461; MetaNetX MNXR107008. Closed in the default model.
- cholesterol-ester-6,9-octa + H2O => (6Z,9Z)-octadecadienoic acid + cholesterol + H+ in the endoplasmic reticulum. MAR03703 (EC 3.1.1.13), encoded by LIPA or CEL. KEGG R02115; MetaNetX MNXR107315. Closed in the default model.
- cholesterol + nonadecanoyl-CoA => cholesterol-ester-nanode + CoA in the endoplasmic reticulum. MAR03645 (EC 2.3.1.26), encoded by SOAT1 or SOAT2. KEGG R01461; MetaNetX MNXR107008. Closed in the default model.
- cholesterol-ester-nanode + H2O => cholesterol + H+ + nonadecylic acid in the endoplasmic reticulum. MAR03704 (EC 3.1.1.13), encoded by LIPA or CEL. KEGG R02115; MetaNetX MNXR107315. Closed in the default model.
- cholesterol + eicosanoyl-CoA => cholesterol-ester-eico + CoA in the endoplasmic reticulum. MAR03646 (EC 2.3.1.26), encoded by SOAT1 or SOAT2. KEGG R01461; MetaNetX MNXR107008. Closed in the default model.
- cholesterol-ester-eico + H2O => cholesterol + eicosanoate + H+ in the endoplasmic reticulum. MAR03705 (EC 3.1.1.13), encoded by LIPA or CEL. KEGG R02115; MetaNetX MNXR107315. Closed in the default model.
- (13Z)-eicosenoyl-CoA + cholesterol => cholesterol-ester-13-eicose + CoA in the endoplasmic reticulum. MAR03647 (EC 2.3.1.26), encoded by SOAT1 or SOAT2. KEGG R01461; MetaNetX MNXR107008. Closed in the default model.
- cholesterol-ester-13-eicose + H2O => (13Z)-eicosenoic acid + cholesterol + H+ in the endoplasmic reticulum. MAR03706 (EC 3.1.1.13), encoded by LIPA or CEL. KEGG R02115; MetaNetX MNXR107315. Closed in the default model.
- (11Z)-eicosenoyl-CoA + cholesterol => cholesterol-ester-11-eico + CoA in the endoplasmic reticulum. MAR03648 (EC 2.3.1.26), encoded by SOAT1 or SOAT2. KEGG R01461; MetaNetX MNXR107008. Closed in the default model.
- cholesterol-ester-11-eico + H2O => cholesterol + cis-gondoic acid + H+ in the endoplasmic reticulum. MAR03707 (EC 3.1.1.13), encoded by LIPA or CEL. KEGG R02115; MetaNetX MNXR107315. Closed in the default model.
- 9-eicosenoyl-CoA + cholesterol => cholesterol-ester-9-eicose + CoA in the endoplasmic reticulum. MAR03649 (EC 2.3.1.26), encoded by SOAT1 or SOAT2. KEGG R01461; MetaNetX MNXR107008. Closed in the default model.
- cholesterol-ester-9-eicose + H2O => 9-eicosenoic acid + cholesterol + H+ in the endoplasmic reticulum. MAR03708 (EC 3.1.1.13), encoded by LIPA or CEL. KEGG R02115; MetaNetX MNXR107315. Closed in the default model.
- (8Z,11Z)-eicosadienoyl-CoA + cholesterol => cholesterol-ester-8,11-eico + CoA in the endoplasmic reticulum. MAR03650 (EC 2.3.1.26), encoded by SOAT1 or SOAT2. KEGG R01461; MetaNetX MNXR107008. Closed in the default model.
- cholesterol-ester-8,11-eico + H2O => 8,11-eicosadienoic acid + cholesterol + H+ in the endoplasmic reticulum. MAR03709 (EC 3.1.1.13), encoded by LIPA or CEL. KEGG R02115; MetaNetX MNXR107315. Closed in the default model.
- (5Z,8Z,11Z)-eicosatrienoyl-CoA + cholesterol => cholesterol-ester-5,8,11-eico + CoA in the endoplasmic reticulum. MAR03651 (EC 2.3.1.26), encoded by SOAT1 or SOAT2. KEGG R01461; MetaNetX MNXR107008. Closed in the default model.
- cholesterol-ester-5,8,11-eico + H2O => cholesterol + H+ + mead acid in the endoplasmic reticulum. MAR03710 (EC 3.1.1.13), encoded by LIPA or CEL. KEGG R02115; MetaNetX MNXR107315. Closed in the default model.
- cholesterol + heneicosanoyl-CoA => cholesterol-ester-heneico + CoA in the endoplasmic reticulum. MAR03652 (EC 2.3.1.26), encoded by SOAT1 or SOAT2. KEGG R01461; MetaNetX MNXR107008. Closed in the default model.
- cholesterol-ester-heneico + H2O => cholesterol + H+ + henicosanoic acid in the endoplasmic reticulum. MAR03711 (EC 3.1.1.13), encoded by LIPA or CEL. KEGG R02115; MetaNetX MNXR107315. Closed in the default model.
- cholesterol + docosanoyl-CoA => cholesterol-ester-docosa + CoA in the endoplasmic reticulum. MAR03653 (EC 2.3.1.26), encoded by SOAT1 or SOAT2. KEGG R01461; MetaNetX MNXR107008. Closed in the default model.
- cholesterol-ester-docosa + H2O => behenic acid + cholesterol + H+ in the endoplasmic reticulum. MAR03712 (EC 3.1.1.13), encoded by LIPA or CEL. KEGG R02115; MetaNetX MNXR107315. Closed in the default model.
- (13Z)-docosenoyl-CoA + cholesterol => cholesterol-ester-13-docose + CoA in the endoplasmic reticulum. MAR03654 (EC 2.3.1.26), encoded by SOAT1 or SOAT2. KEGG R01461; MetaNetX MNXR107008. Closed in the default model.
- cholesterol-ester-13-docose + H2O => cholesterol + cis-erucic acid + H+ in the endoplasmic reticulum. MAR03713 (EC 3.1.1.13), encoded by LIPA or CEL. KEGG R02115; MetaNetX MNXR107315. Closed in the default model.
- (11Z)-docosenoyl-CoA + cholesterol => cholesterol-ester-11-docose + CoA in the endoplasmic reticulum. MAR03655 (EC 2.3.1.26), encoded by SOAT1 or SOAT2. KEGG R01461; MetaNetX MNXR107008. Closed in the default model.
- cholesterol-ester-11-docose + H2O => cholesterol + cis-cetoleic acid + H+ in the endoplasmic reticulum. MAR03714 (EC 3.1.1.13), encoded by LIPA or CEL. KEGG R02115; MetaNetX MNXR107315. Closed in the default model.
- cholesterol + tricosanoyl-CoA => cholesterol-ester-trico + CoA in the endoplasmic reticulum. MAR03656 (EC 2.3.1.26), encoded by SOAT1 or SOAT2. KEGG R01461; MetaNetX MNXR107008. Closed in the default model.
- cholesterol-ester-trico + H2O => cholesterol + H+ + tricosanoic acid in the endoplasmic reticulum. MAR03715 (EC 3.1.1.13), encoded by LIPA or CEL. KEGG R02115; MetaNetX MNXR107315. Closed in the default model.
- cholesterol + tetracosanoyl-CoA => cholesterol-ester-tetraco + CoA in the endoplasmic reticulum. MAR03657 (EC 2.3.1.26), encoded by SOAT1 or SOAT2. KEGG R01461; MetaNetX MNXR107008. Closed in the default model.
- cholesterol-ester-tetraco + H2O => cholesterol + H+ + lignocerate in the endoplasmic reticulum. MAR03716 (EC 3.1.1.13), encoded by LIPA or CEL. KEGG R02115; MetaNetX MNXR107315. Closed in the default model.
- (15Z)-tetracosenoyl-CoA + cholesterol => cholesterol-ester-15-tetra + CoA in the endoplasmic reticulum. MAR03658 (EC 2.3.1.26), encoded by SOAT1 or SOAT2. KEGG R01461; MetaNetX MNXR107008. Closed in the default model.
- cholesterol-ester-15-tetra + H2O => cholesterol + H+ + nervonic acid in the endoplasmic reticulum. MAR03717 (EC 3.1.1.13), encoded by LIPA or CEL. KEGG R02115; MetaNetX MNXR107315. Closed in the default model.
- cholesterol + hexacosanoyl-CoA => cholesterol-ester-hexacosa + CoA in the endoplasmic reticulum. MAR03659 (EC 2.3.1.26), encoded by SOAT1 or SOAT2. KEGG R01461; MetaNetX MNXR107008. Closed in the default model.
- cholesterol-ester-hexacosa + H2O => cerotic acid + cholesterol + H+ in the endoplasmic reticulum. MAR03718 (EC 3.1.1.13), encoded by LIPA or CEL. KEGG R02115; MetaNetX MNXR107315. Closed in the default model.
- cholesterol + hexacosenoyl-CoA => cholesterol-ester-hexecose + CoA in the endoplasmic reticulum. MAR03660 (EC 2.3.1.26), encoded by SOAT1 or SOAT2. KEGG R01461; MetaNetX MNXR107008. Closed in the default model.
- cholesterol-ester-hexecose + H2O => cholesterol + H+ + ximenic acid in the endoplasmic reticulum. MAR03719 (EC 3.1.1.13), encoded by LIPA or CEL. KEGG R02115; MetaNetX MNXR107315. Closed in the default model.
- cholesterol + linolenoyl-CoA => cholesterol-ester-linolen + CoA in the endoplasmic reticulum. MAR03661 (EC 2.3.1.26), encoded by SOAT1 or SOAT2. PMID 2760547, 7822296, 9242919. KEGG R01461; MetaNetX MNXR105442, MNXR107008. Closed in the default model.
- cholesterol-ester-linolen + H2O => cholesterol + H+ + linolenate in the endoplasmic reticulum. MAR03720 (EC 3.1.1.13), encoded by LIPA or CEL. PMID 11230747, 8112342. KEGG R02115; MetaNetX MNXR105449, MNXR107315. Closed in the default model.
- (6Z,9Z,12Z,15Z)-octadecatetraenoyl-CoA + cholesterol => cholesterol-ester-6,9,12,15-octa + CoA in the endoplasmic reticulum. MAR03662 (EC 2.3.1.26), encoded by SOAT1 or SOAT2. KEGG R01461; MetaNetX MNXR107008. Closed in the default model.
- cholesterol-ester-6,9,12,15-octa + H2O => cholesterol + H+ + stearidonic acid in the endoplasmic reticulum. MAR03721 (EC 3.1.1.13), encoded by LIPA or CEL. KEGG R02115; MetaNetX MNXR107315. Closed in the default model.
- (8Z,11Z,14Z,17Z)-eicosatetraenoyl-CoA + cholesterol => cholesterol-ester-8,11,14,17-eico + CoA in the endoplasmic reticulum. MAR03663 (EC 2.3.1.26), encoded by SOAT1 or SOAT2. KEGG R01461; MetaNetX MNXR107008. Closed in the default model.
- cholesterol-ester-8,11,14,17-eico + H2O => cholesterol + H+ + omega-3-arachidonic acid in the endoplasmic reticulum. MAR03722 (EC 3.1.1.13), encoded by LIPA or CEL. KEGG R02115; MetaNetX MNXR107315. Closed in the default model.
- (5Z,8Z,11Z,14Z,17Z)-eicosapentaenoyl-CoA + cholesterol => cholesterol-ester-5,8,11,14,17-eico + CoA in the endoplasmic reticulum. MAR03664 (EC 2.3.1.26), encoded by SOAT1 or SOAT2. KEGG R01461; MetaNetX MNXR107008. Closed in the default model.
- cholesterol-ester-5,8,11,14,17-eico + H2O => cholesterol + EPA + H+ in the endoplasmic reticulum. MAR03723 (EC 3.1.1.13), encoded by LIPA or CEL. KEGG R02115; MetaNetX MNXR107315. Closed in the default model.
- (7Z,10Z,13Z,16Z,19Z)-docosapentaenoyl-CoA + cholesterol => cholesterol-ester-7,10,13,16,19-docosa + CoA in the endoplasmic reticulum. MAR03665 (EC 2.3.1.26), encoded by SOAT1 or SOAT2. KEGG R01461; MetaNetX MNXR107008. Closed in the default model.
- cholesterol-ester-7,10,13,16,19-docosa + H2O => cholesterol + DPA + H+ in the endoplasmic reticulum. MAR03724 (EC 3.1.1.13), encoded by LIPA or CEL. KEGG R02115; MetaNetX MNXR107315. Closed in the default model.
- (9Z,12Z,15Z,18Z,21Z)-tetracosapentaenoyl-CoA + cholesterol => cholesterol-ester-9,12,15,18,21-tetra + CoA in the endoplasmic reticulum. MAR03666 (EC 2.3.1.26), encoded by SOAT1 or SOAT2. KEGG R01461; MetaNetX MNXR107008. Closed in the default model.
- cholesterol-ester-9,12,15,18,21-tetra + H2O => (9Z,12Z,15Z,18Z,21Z)-TPA + cholesterol + H+ in the endoplasmic reticulum. MAR03725 (EC 3.1.1.13), encoded by LIPA or CEL. KEGG R02115; MetaNetX MNXR107315. Closed in the default model.
- (6Z,9Z,12Z,15Z,18Z,21Z)-tetracosahexaenoyl-CoA + cholesterol => cholesterol-ester-6,9,12,15,18,21-tetra + CoA in the endoplasmic reticulum. MAR03667 (EC 2.3.1.26), encoded by SOAT1 or SOAT2. KEGG R01461; MetaNetX MNXR107008. Closed in the default model.
- cholesterol-ester-6,9,12,15,18,21-tetra + H2O => (6Z,9Z,12Z,15Z,18Z,21Z)-THA + cholesterol + H+ in the endoplasmic reticulum. MAR03726 (EC 3.1.1.13), encoded by LIPA or CEL. KEGG R02115; MetaNetX MNXR107315. Closed in the default model.
- (4Z,7Z,10Z,13Z,16Z,19Z)-docosahexaenoyl-CoA + cholesterol => cholesterol-ester-4,7,10,13,16,19-doco + CoA in the endoplasmic reticulum. MAR03668 (EC 2.3.1.26), encoded by SOAT1 or SOAT2. KEGG R01461; MetaNetX MNXR107008. Closed in the default model.
- cholesterol-ester-4,7,10,13,16,19-doco + H2O => cholesterol + DHA + H+ in the endoplasmic reticulum. MAR03727 (EC 3.1.1.13), encoded by LIPA or CEL. KEGG R02115; MetaNetX MNXR107315. Closed in the default model.
- (11Z,14Z,17Z)-eicosatrienoyl-CoA + cholesterol => cholesterol-ester-11,14,17-eico + CoA in the endoplasmic reticulum. MAR03669 (EC 2.3.1.26), encoded by SOAT1 or SOAT2. KEGG R01461; MetaNetX MNXR107008. Closed in the default model.
- cholesterol-ester-11,14,17-eico + H2O => (11Z,14Z,17Z)-eicosatrienoic acid + cholesterol + H+ in the endoplasmic reticulum. MAR03728 (EC 3.1.1.13), encoded by LIPA or CEL. KEGG R02115; MetaNetX MNXR107315. Closed in the default model.
- 13,16,19-docosatrienoyl-CoA + cholesterol => cholesterol-ester-13,16,19-doco + CoA in the endoplasmic reticulum. MAR03670 (EC 2.3.1.26), encoded by SOAT1 or SOAT2. KEGG R01461; MetaNetX MNXR107008. Closed in the default model.
- cholesterol-ester-13,16,19-doco + H2O => 13,16,19-docosatrienoic acid + cholesterol + H+ in the endoplasmic reticulum. MAR03729 (EC 3.1.1.13), encoded by LIPA or CEL. KEGG R02115; MetaNetX MNXR107315. Closed in the default model.
- 10,13,16,19-docosatetraenoyl-CoA + cholesterol => cholesterol-ester-10,13,16,19-docosa + CoA in the endoplasmic reticulum. MAR03671 (EC 2.3.1.26), encoded by SOAT1 or SOAT2. KEGG R01461; MetaNetX MNXR107008. Closed in the default model.
- 12,15,18,21-tetracosatetraenoyl-CoA + cholesterol => cholesterol-ester-12,15,18,21-tetracosa + CoA in the endoplasmic reticulum. MAR03672 (EC 2.3.1.26), encoded by SOAT1 or SOAT2. KEGG R01461; MetaNetX MNXR107008. Closed in the default model.
- cholesterol + linoleoyl-CoA => cholesterol-ester-lin + CoA in the endoplasmic reticulum. MAR03673 (EC 2.3.1.26), encoded by SOAT1 or SOAT2. PMID 2760547, 7822296, 9242919. KEGG R01461; MetaNetX MNXR105441, MNXR107008. Closed in the default model.
- cholesterol-ester-lin + H2O => cholesterol + H+ + linoleate in the endoplasmic reticulum. MAR03732 (EC 3.1.1.13), encoded by LIPA or CEL. PMID 11230747, 8112342. KEGG R02115; MetaNetX MNXR105448, MNXR107315. Closed in the default model.
- cholesterol + gamma-linolenoyl-CoA => cholesterol-ester-gamma-lin + CoA in the endoplasmic reticulum. MAR03674 (EC 2.3.1.26), encoded by SOAT1 or SOAT2. PMID 2760547, 7822296, 9242919. KEGG R01461; MetaNetX MNXR105443, MNXR107008. Closed in the default model.
- cholesterol-ester-gamma-lin + H2O => cholesterol + gamma-linolenate + H+ in the endoplasmic reticulum. MAR03733 (EC 3.1.1.13), encoded by LIPA or CEL. PMID 11230747, 8112342. KEGG R02115; MetaNetX MNXR105450, MNXR107315. Closed in the default model.
- cholesterol + dihomo-gamma-linolenoyl-CoA => cholesterol-ester-dihomo-gamma + CoA in the endoplasmic reticulum. MAR03675 (EC 2.3.1.26), encoded by SOAT1 or SOAT2. KEGG R01461; MetaNetX MNXR107008. Closed in the default model.
- cholesterol-ester-dihomo-gamma + H2O => cholesterol + dihomo-gamma-linolenate + H+ in the endoplasmic reticulum. MAR03734 (EC 3.1.1.13), encoded by LIPA or CEL. KEGG R02115; MetaNetX MNXR107315. Closed in the default model.
- arachidonyl-CoA + cholesterol => cholesterol-ester-arach + CoA in the endoplasmic reticulum. MAR03676 (EC 2.3.1.26), encoded by SOAT1 or SOAT2. PMID 2760547, 7822296, 9242919. KEGG R01461; MetaNetX MNXR105444, MNXR107008. Closed in the default model.
- cholesterol-ester-arach + H2O => arachidonate + cholesterol + H+ in the endoplasmic reticulum. MAR03735 (EC 3.1.1.13), encoded by LIPA or CEL. PMID 11230747, 8112342. KEGG R02115; MetaNetX MNXR105451, MNXR107315. Closed in the default model.
- (7Z,10Z,13Z,16Z)-docosatetraenoyl-CoA + cholesterol => cholesterol-ester-7,10,13,16-docosa + CoA in the endoplasmic reticulum. MAR03677 (EC 2.3.1.26), encoded by SOAT1 or SOAT2. KEGG R01461; MetaNetX MNXR107008. Closed in the default model.
- cholesterol-ester-7,10,13,16-docosa + H2O => adrenic acid + cholesterol + H+ in the endoplasmic reticulum. MAR03736 (EC 3.1.1.13), encoded by LIPA or CEL. KEGG R02115; MetaNetX MNXR107315. Closed in the default model.
- (9Z,12Z,15Z,18Z)-tetracosatetraenoyl-CoA + cholesterol => cholesterol-ester-9,12,15,18-tetraco + CoA in the endoplasmic reticulum. MAR03678 (EC 2.3.1.26), encoded by SOAT1 or SOAT2. KEGG R01461; MetaNetX MNXR107008. Closed in the default model.
- cholesterol-ester-9,12,15,18-tetraco + H2O => (9Z,12Z,15Z,18Z)-TTA + cholesterol + H+ in the endoplasmic reticulum. MAR03737 (EC 3.1.1.13), encoded by LIPA or CEL. KEGG R02115; MetaNetX MNXR107315. Closed in the default model.
- (6Z,9Z,12Z,15Z,18Z)-tetracosapentaenoyl-CoA + cholesterol => cholesterol-ester-6,9,12,15,18-tetraco + CoA in the endoplasmic reticulum. MAR03679 (EC 2.3.1.26), encoded by SOAT1 or SOAT2. KEGG R01461; MetaNetX MNXR107008. Closed in the default model.
- cholesterol-ester-6,9,12,15,18-tetraco + H2O => (6Z,9Z,12Z,15Z,18Z)-TPA + cholesterol + H+ in the endoplasmic reticulum. MAR03738 (EC 3.1.1.13), encoded by LIPA or CEL. KEGG R02115; MetaNetX MNXR107315. Closed in the default model.
- (4Z,7Z,10Z,13Z,16Z)-docosapentaenoyl-CoA + cholesterol => cholesterol-ester-4,7,10,13,16-docosa + CoA in the endoplasmic reticulum. MAR03680 (EC 2.3.1.26), encoded by SOAT1 or SOAT2. KEGG R01461; MetaNetX MNXR107008. Closed in the default model.
- cholesterol-ester-4,7,10,13,16-docosa + H2O => (4Z,7Z,10Z,13Z,16Z)-DPA + cholesterol + H+ in the endoplasmic reticulum. MAR03739 (EC 3.1.1.13), encoded by LIPA or CEL. KEGG R02115; MetaNetX MNXR107315. Closed in the default model.
- (11Z,14Z)-eicosadienoyl-CoA + cholesterol => cholesterol-ester-11,14-eicosa + CoA in the endoplasmic reticulum. MAR03681 (EC 2.3.1.26), encoded by SOAT1 or SOAT2. KEGG R01461; MetaNetX MNXR107008. Closed in the default model.
- cholesterol-ester-11,14-eicosa + H2O => (11Z,14Z)-eicosadienoic acid + cholesterol + H+ in the endoplasmic reticulum. MAR03740 (EC 3.1.1.13), encoded by LIPA or CEL. KEGG R02115; MetaNetX MNXR107315. Closed in the default model.
- (13Z,16Z)-docosadienoyl-CoA + cholesterol => cholesterol-ester-13,16-docosa + CoA in the endoplasmic reticulum. MAR03682 (EC 2.3.1.26), encoded by SOAT1 or SOAT2. KEGG R01461; MetaNetX MNXR107008. Closed in the default model.
- cholesterol-ester-13,16-docosa + H2O => (13Z,16Z)-docosadienoic acid + cholesterol + H+ in the endoplasmic reticulum. MAR03741 (EC 3.1.1.13), encoded by LIPA or CEL. KEGG R02115; MetaNetX MNXR107315. Closed in the default model.
- 10,13,16-docosatrienoyl-CoA + cholesterol => cholesterol-ester-10,13,16-docosa + CoA in the endoplasmic reticulum. MAR03683 (EC 2.3.1.26), encoded by SOAT1 or SOAT2. KEGG R01461; MetaNetX MNXR107008. Closed in the default model.